One subsystem of 49688 (SBRG/Pseudomonas_putida_GEMs), a genome-scale metabolic model of an organism or community that the file does not name: 12 reactions and 4 genes.
The model file names no subsystems; reactions are grouped by the subsystem or pathway that their identifiers have in BiGG, VMH, KEGG or MetaCyc, so a group may be only a fragment of its pathway.

reaction | equation | compartment | EC | gene rule | PMID
D Amino acid dehydrogenase tyr D | FAD + H2O + D Tyrosine -> 3-(4-Hydroxyphenyl)pyruvate + FADH2 + Ammonium | cytosol | 1.4.99.1 | PP_5270 or PP_2246 | -
D Amino acid dehydrogenase val D | FAD + H2O + D Valine -> 3-Methyl-2-oxobutanoate + FADH2 + Ammonium | cytosol | 1.4.99.1 | PP_5270 or PP_2246 | -
D Amino acid dehydrogenase arg D | D-Arginine + FAD + H2O -> 2-Oxoarginine + FADH2 + Ammonium | cytosol | 1.4.99.1 | PP_5270 or PP_2246 | -
D Amino acid dehydrogenase leu D | FAD + H2O + D Leucine -> 4-Methyl-2-oxopentanoate + FADH2 + Ammonium | cytosol | 1.4.99.1 | PP_5270 or PP_2246 | -
D Amino acid dehydrogenase orn D | FAD + H2O + D-Ornithine -> 5-Amino-2-oxopentanoate + FADH2 + Ammonium | cytosol | 1.4.99.1 | PP_5270 or PP_2246 | -
D Amino acid dehydrogenase pro D | FAD + D-Proline -> 1-Pyrroline-2-carboxylate + FADH2 + H+ | cytosol | 1.4.99.1 | PP_5270 or PP_2246 | -
Delta1 piperideine 2 carboxylate reductase | 1-Pyrroline-2-carboxylate + 2 H+ + NADPH -> NADP+ + L-Proline | cytosol | 1.5.1.21 | PP_3591 | -
D Amino acid dehydrogenase ser D | FAD + H2O + D-Serine -> FADH2 + Hydroxypyruvate + Ammonium | cytosol | 1.4.99.1 | PP_5270 | -
Asparagine racemase | L-Asparagine <-> D Asparagine | cytosol | 5.1.1.10 | PP_3722 | -
Cysteine racemase | L-Cysteine <-> D-Cysteine | cytosol | 5.1.1.10 | PP_3722 | -
Methionine racemase | L-Methionine <-> D-Methionine | cytosol | 5.1.1.10 | PP_3722 | -
D Amino acid dehydrogenase D met | FAD + H2O + D-Methionine -> 2-keto-4-methylthiobutyrate + FADH2 + Ammonium | cytosol | 1.4.99.1 | PP_5270 or PP_2246 | -

Genes: PP_3591, PP_5270, PP_2246, PP_3722

Subsystem: Alternate Carbon and Nitrogen source, D Amino acids Metabolism